Peptidoglycan biosynthesis - Bacillus sp. HBCD-sjtu
KEGG pathway bahb00550
Organism: Bacillus sp. HBCD-sjtu (Prokaryotes > Bacteria > Bacilli > Bacillus)
Projected from a reference pathway through KEGG orthologs, so not all of it need apply to this organism.
Only part of this genome's gene assignments is listed here.
Class: Metabolism > Glycan biosynthesis and metabolism

[Genes]
  CU648_07885: penicillin-binding protein 2 [K21465]
